One subsystem of panLactobacillus_iners (korem-lab/pymgpipe), a genome-scale metabolic model of an organism or community that the file does not name: 25 reactions.

1. Carbamoyl-Phosphate Synthase (Glutamine-Hydrolysing), EC 6.3.5.5
   2 ATP + L-glutamine + Water + Bicarbonate -> 2 ADP + Carbamoyl phosphate + L-glutamate + 2 proton + hydrogenphosphate  (cytosol)

2. aspartate carbamoyltransferase, EC 2.1.3.2
   L-aspartate + Carbamoyl phosphate -> N-Carbamoyl-L-aspartate + proton + hydrogenphosphate  (cytosol)

3. Dihydroorotase, EC 3.5.2.3
   (S)-dihydroorotate + Water <-> N-Carbamoyl-L-aspartate + proton  (cytosol)

4. CTP Synthase (Glutamine), EC 6.3.4.2
   ATP + L-glutamine + Water + UTP -> ADP + CTP + L-glutamate + 2 proton + hydrogenphosphate  (cytosol)

5. dihydoorotic acid dehydrogenase (quinone8)
   (S)-dihydroorotate + Ubiquinone-8 -> Orotate + Ubiquinol-8  (cytosol)

6. Orotidine-5-phosphate pyrophosphate phosphoribosyltransferase
   Orotate + 5-Phospho-alpha-D-ribose 1-diphosphate -> Orotidine 5-phosphate + Diphosphate  (cytosol)

7. Orotidine-5-Phosphate Decarboxylase, EC 4.1.1.23
   proton + Orotidine 5-phosphate -> Carbon dioxide + UMP  (cytosol)

8. dihydroorotic acid (menaquinone-8)
   (S)-dihydroorotate + Menaquinone 8 -> Menaquinol 8 + Orotate  (cytosol)

9. Fumarate dependent DHORD, EC 1.3.98.1
   (S)-dihydroorotate + Fumarate -> Orotate + Succinate  (cytosol)

10. thymidine kinase GTPThymidine
   GTP + Thymidine -> dTMP + GDP + proton  (cytosol)

11. Uridine Kinase (ATP:Uridine), EC 2.7.1.213, 2.7.1.48
   ATP + Uridine -> ADP + proton + UMP  (cytosol)

12. cytidine kinase (dCTP:Cytidine)
   Cytidine + dCTP -> CMP + dCDP + proton  (cytosol)

13. cytidine kinase (dUTP:Cytidine)
   Cytidine + dUTP -> CMP + dUDP + proton  (cytosol)

14. cytidine kinase (dATP:Cytidine)
   Cytidine + dATP -> CMP + dADP + proton  (cytosol)

15. cytidine kinase (dGTP:Cytidine)
   Cytidine + dGTP -> CMP + dGDP + proton  (cytosol)

16. cytidine kinase (dTTP:Cytidine)
   Cytidine + dTTP -> CMP + dTDP + proton  (cytosol)

17. uridine kinase (GTP:Uridine), EC 2.7.1.48
   GTP + Uridine -> GDP + proton + UMP  (cytosol)

18. Urik3, EC 2.7.1.48
   ITP(3-) + Uridine -> proton + IDP(3-) + UMP  (cytosol)

19. uridine kinase (UTP:Uridine)
   Uridine + UTP -> proton + UDP + UMP  (cytosol)

20. uridine kinase (dCTP:Uridine)
   dCTP + Uridine -> dCDP + proton + UMP  (cytosol)

21. uridine kinase (dUTP:Uridine)
   dUTP + Uridine -> dUDP + proton + UMP  (cytosol)

22. uridine kinase (dATP:Uridine)
   dATP + Uridine -> dADP + proton + UMP  (cytosol)

23. uridine kinase (dGTP:Uridine)
   dGTP + Uridine -> dGDP + proton + UMP  (cytosol)

24. uridine kinase (dTTP:Uridine)
   dTTP + Uridine -> dTDP + proton + UMP  (cytosol)

25. yUMP synthetase
   alpha-D-Ribose 5-phosphate + uracil <-> Water + Pseudouridine 5-phosphate  (cytosol)

Subsystem: Pyrimidine synthesis